One subsystem of AGORA2 Escherichia coli KTE161, a genome-scale metabolic model of Escherichia coli KTE161, version 2.01: 29 reactions and 32 genes.

1. 4-amino-4-deoxychorismate synthase, EC 2.6.1.85
   chorismate + L-glutamine -> 4-amino-4-deoxychorismate + L-glutamate  (cytosol)
   Genes: 1182733.3.4125_22.peg or 1182733.3.867_21.peg

2. 4-aminobenzoate synthase, EC 4.1.3.38
   4-amino-4-deoxychorismate -> 4-Aminobenzoate + H+ + Pyruvate  (cytosol)
   Genes: 1182733.3.3368.peg

3. dihydropteroate synthase, EC 2.5.1.15
   2-Amino-4-hydroxy-6-hydroxymethyl-7,8-dihydropteridine + 4-Aminobenzoate -> Dihydropteroate + H2O  (cytosol)
   Genes: (WP_000764731.1 or A31G_RS19765) or WP_000445231.1

4. dihydrofolate synthase, EC 6.3.2.12
   ATP + Dihydropteroate + L-glutamate -> ADP + 7,8-Dihydrofolate + H+ + phosphate  (cytosol)
   Genes: 1182733.3.4693_11_19.peg

5. dihydrofolate reductase, EC 1.5.1.3
   7,8-Dihydrofolate + NADP+ <-> Folate + NADPH  (cytosol)
   Genes: A31G_RS04940 or (A31G_RS13090 or WP_000624375.1)

6. Dihydrofolate Reductase, EC 1.5.1.3
   7,8-Dihydrofolate + H+ + NADPH <-> NADP+ + 5,6,7,8-Tetrahydrofolate  (cytosol)
   Genes: 1182733.3.2140_12.peg

7. 5-Formyltetrahydrofolate:L-glutamate N-formiminotransferase
   5-formyltetrahydrofolate(2-) + L-glutamate <-> H+ + N-Formyl-L-glutamate + 5,6,7,8-Tetrahydrofolate  (cytosol)
   Genes: A31G_RS19255 or WP_000004473.1

8. TetrahydrofolateL-glutamate gamma-ligase (ADP-forming), EC 6.3.2.17
   ATP + L-glutamate + 5,6,7,8-Tetrahydrofolate -> ADP + H+ + phosphate + Tetrahydrofolyl-[Glu](2)  (cytosol)
   Genes: 1182733.3.4693_11_19.peg

9. Glutamate formiminotransferase (EC 2.1.2.5) @ Glutamate formyltransferase
   5-Formiminotetrahydrofolate + L-glutamate <-> N-Formimidoyl-L-glutamate + H+ + 5,6,7,8-Tetrahydrofolate  (cytosol)
   Genes: A31G_RS19255 or WP_000004473.1

10. Glycine Cleavage System, EC 2.1.2.10
   Glycine + NAD+ + 5,6,7,8-Tetrahydrofolate -> CO2 + 5,10-Methylenetetrahydrofolate + NADH + Ammonium  (cytosol)
   Genes: WP_001028612.1 or A31G_RS00460

11. methylenetetrahydrofolate reductase NADPH2, EC 1.5.1.20
   5-Methyltetrahydrofolate + NADP+ <-> 2 H+ + 5,10-Methylenetetrahydrofolate + NADPH  (cytosol)
   Genes: A31G_RS15810 or WP_000007523.1

12. Methylenetetrahydrofolate Dehydrogenase (NADP), EC 1.5.1.5
   5,10-Methylenetetrahydrofolate + NADP+ <-> 5,10-Methenyltetrahydrofolate + NADPH  (cytosol)
   Genes: A31G_RS10375 and A31G_RS10375

13. aminomethyltransferase
   5-formyltetrahydrofolate(2-) + H+ <-> H2O + 5,10-Methenyltetrahydrofolate  (cytosol)
   Genes: A31G_RS00460 or WP_001028612.1

14. Methenyltetrahydrofolate Cyclohydrolase, EC 3.5.4.9
   H2O + 5,10-Methenyltetrahydrofolate <-> 10-Formyltetrahydrofolate + H+  (cytosol)
   Genes: A31G_RS10375 and A31G_RS10375

15. Folylpolyglutamate Synthetase (10Fthf), EC 6.3.2.17
   10-Formyltetrahydrofolate + ATP + 4 L-glutamate -> 10-formyltetrahydrofolate-[Glu](5) + ADP + 3 H2O + H+ + phosphate  (cytosol)
   Genes: A31G_RS01255 and A31G_RS01255

16. formyltetrahydrofolate deformylase, EC 3.5.1.10
   10-Formyltetrahydrofolate + H2O -> Formate + H+ + 5,6,7,8-Tetrahydrofolate  (cytosol)
   Genes: WP_000555857.1 or A31G_RS06865

17. rxn03005
   N2-Formyl-N1-(5-phospho-D-ribosyl)glycinamide + 2 H+ + 5,6,7,8-Tetrahydrofolate <-> N1-(5-Phospho-D-ribosyl)glycinamide + H2O + 5,10-Methenyltetrahydrofolate  (cytosol)
   Genes: A31G_RS00460 or WP_001028612.1

18. dihydropteroate synthase, EC 2.5.1.15
   2-Amino-4-hydroxy-6-hydroxymethyl-7,8-dihydropteridine diphosphate + 4-Aminobenzoate -> Dihydropteroate + Diphosphate  (cytosol)
   Genes: 1182733.3.689.peg

19. alkaline phosphatase (Dihydroneopterin), EC 3.1.3.1
   7,8-dihydroneopterin 3-triphosphate(4-) + 3 H2O -> Dihydroneopterin + 2 H+ + 3 phosphate  (cytosol)
   Genes: A31G_RS11075 or WP_001573311.1

20. dihydroneopterin aldolase, EC 4.1.2.25
   Dihydroneopterin -> 2-Amino-4-hydroxy-6-hydroxymethyl-7,8-dihydropteridine + glycolaldehyde  (cytosol)
   Genes: 1182733.3.504_7.peg

21. 2-amino-4-hydroxy-6-hydroxymethyldihydropteridine diphosphokinase, EC 2.7.6.3
   2-Amino-4-hydroxy-6-hydroxymethyl-7,8-dihydropteridine + ATP -> 2-Amino-4-hydroxy-6-hydroxymethyl-7,8-dihydropteridine diphosphate + AMP + H+  (cytosol)
   Genes: 1182733.3.2237.peg

22. Meso-diaminopimelate D-dehydrogenase, EC 1.4.1.16
   meso-2,6-Diaminoheptanedioate + H2O + NADP+ <-> H+ + L-2-Amino-6-oxopimelate + NADPH + Ammonium  (cytosol)
   Genes: 1182733.3.252.peg

23. Dihydroneopterin triphosphate pyrophosphatase, EC 3.6.1.-
   7,8-dihydroneopterin 3-triphosphate(4-) + H2O -> Dihydroneopterin monophosphate + H+ + Diphosphate  (cytosol)

24. Dihydroneopterin monophosphate dephosphorylase, EC 3.6.1.-
   Dihydroneopterin monophosphate + H2O -> Dihydroneopterin + phosphate  (cytosol)

25. 5-Formethyltetrahydrofolate Cyclo-Ligase, EC 6.3.3.2
   5-formyltetrahydrofolate(2-) + ATP -> ADP + 5,10-Methenyltetrahydrofolate + phosphate  (cytosol)
   Genes: A31G_RS21325 or WP_000192748.1

26. GTP 7, 8-8, 9-Dihydrolase, EC 3.5.4.16
   GTP + H2O -> Formamidopyrimidine nucleoside triphosphate  (cytosol)
   Genes: A31G_RS02075 or (A31G_RS17095 or WP_001825660.1)

27. Formamidopyrimidine Nucleoside Triphosphate 7, 8-8, 9-Dihydrolase, EC 3.5.4.16
   Formamidopyrimidine nucleoside triphosphate + H2O -> 2,5-Diaminopyrimidine nucleoside triphosphate + Formate + H+  (cytosol)
   Genes: A31G_RS02075 or (A31G_RS17095 or WP_001825660.1)

28. GTP 7, 8-8, 9-Dihydrolase, EC 3.5.4.16
   2,5-Diaminopyrimidine nucleoside triphosphate -> 2,5-Diamino-6-(5-triphosphoryl-3,4-trihydroxy-2-oxopentyl)- amino-4-oxopyrimidine  (cytosol)
   Genes: A31G_RS02075 or (A31G_RS17095 or WP_001825660.1)

29. 2-Amino-4-Hydroxy-6- (Erythro-1, 2, 3-Trihydroxypropyl) Dihydropteridine Triphosphate 7, 8-8, 9-Dihydrolase, EC 3.5.4.16
   7,8-dihydroneopterin 3-triphosphate(4-) + H2O -> 2,5-Diamino-6-(5-triphosphoryl-3,4-trihydroxy-2-oxopentyl)- amino-4-oxopyrimidine  (cytosol)
   Genes: A31G_RS02075 or (A31G_RS17095 or WP_001825660.1)

Genes: A31G_RS19255, WP_000004473.1, 1182733.3.3368.peg, 1182733.3.4125_22.peg, 1182733.3.867_21.peg, A31G_RS11075, WP_001573311.1, 1182733.3.252.peg, A31G_RS04940, A31G_RS13090, WP_000624375.1, 1182733.3.2140_12.peg, 1182733.3.4693_11_19.peg, 1182733.3.504_7.peg, WP_000764731.1, A31G_RS19765, WP_000445231.1, 1182733.3.689.peg, A31G_RS00460, WP_001028612.1, A31G_RS01255, A31G_RS21325, WP_000192748.1, WP_000555857.1, A31G_RS06865, 1182733.3.2237.peg, A31G_RS15810, WP_000007523.1, A31G_RS10375, A31G_RS02075, A31G_RS17095, WP_001825660.1

Subsystem: Folate metabolism